Cysteine and methionine metabolism - Bacillus velezensis NAU-B3
KEGG pathway bamb00270
Organism: Bacillus velezensis NAU-B3 (Prokaryotes > Bacteria > Bacilli > Bacillus)
Projected from a reference pathway through KEGG orthologs, so not all of it need apply to this organism.
Class: Metabolism > Amino acid metabolism

[Methionine salvage pathway (module M00034, complete in this genome)]
(1) L-Methionine => S-Adenosyl-L-methionine. Orthophosphate + Diphosphate + S-Adenosyl-L-methionine <=> ATP + L-Methionine + H2O (R00177, EC 2.5.1.6). Catalysed by S-adenosylmethionine synthetase: metK (BAPNAU_2920).
(2) S-Adenosyl-L-methionine => S-Adenosylmethioninamine. S-Adenosyl-L-methionine + H+ <=> S-Adenosylmethioninamine + CO2 (R00178, EC 4.1.1.50). Catalysed by S-adenosylmethionine decarboxylase: speD (BAPNAU_0948).
(3) S-Adenosylmethioninamine => 5'-Methylthioadenosine. S-Adenosylmethioninamine + Putrescine <=> 5'-Methylthioadenosine + Spermidine (R01920, EC 2.5.1.16). Catalysed by spermidine synthase: speE (BAPNAU_3658).
(4) 5'-Methylthioadenosine => 5-Methylthio-D-ribose. 5'-Methylthioadenosine + H2O <=> Adenine + 5-Methylthio-D-ribose (R01401, EC 3.2.2.9). Catalysed by adenosylhomocysteine nucleosidase: mtn (BAPNAU_1125).
(5) 5-Methylthio-D-ribose => S-Methyl-5-thio-D-ribose 1-phosphate. ATP + 5-Methylthio-D-ribose <=> ADP + S-Methyl-5-thio-D-ribose 1-phosphate (R04143, EC 2.7.1.100). Catalysed by 5-methylthioribose kinase: mtnK (BAPNAU_2429).
  Alternative to steps 4-5: 5'-Methylthioadenosine => S-Methyl-5-thio-D-ribose 1-phosphate. 5'-Methylthioadenosine + Orthophosphate <=> Adenine + S-Methyl-5-thio-D-ribose 1-phosphate (R01402, EC 2.4.2.28). Catalysed by purine-nucleoside/S-methyl-5'-thioadenosine phosphorylase / adenosine deaminase: ylmD (BAPNAU_2233).
(6) S-Methyl-5-thio-D-ribose 1-phosphate <=> S-Methyl-5-thio-D-ribulose 1-phosphate (R04420, EC 5.3.1.23). Catalysed by methylthioribose-1-phosphate isomerase: mtnA1 (BAPNAU_2430).
(7) S-Methyl-5-thio-D-ribulose 1-phosphate => 2,3-Diketo-5-methylthiopentyl-1-phosphate. S-Methyl-5-thio-D-ribulose 1-phosphate <=> 2,3-Diketo-5-methylthiopentyl-1-phosphate + H2O (R07392, EC 4.2.1.109). Catalysed by methylthioribulose-1-phosphate dehydratase: mtnB (BAPNAU_2424).
(8) 2,3-Diketo-5-methylthiopentyl-1-phosphate <=> 2-Hydroxy-3-keto-5-methylthiopentenyl-1-phosphate (R07393, EC 5.3.2.5). Catalysed by 2,3-diketo-5-methylthiopentyl-1-phosphate enolase: mtnW (BAPNAU_2426).
(9) 2-Hydroxy-3-keto-5-methylthiopentenyl-1-phosphate => 1,2-Dihydroxy-5-(methylthio)pent-1-en-3-one. 2-Hydroxy-3-keto-5-methylthiopentenyl-1-phosphate + H2O <=> 1,2-Dihydroxy-5-(methylthio)pent-1-en-3-one + Orthophosphate (R07394, EC 3.1.3.87). Catalysed by 2-hydroxy-3-keto-5-methylthiopentenyl-1-phosphate phosphatase: mtnX (BAPNAU_2425).
(10) 1,2-Dihydroxy-5-(methylthio)pent-1-en-3-one => 4-Methylthio-2-oxobutanoic acid. 1,2-Dihydroxy-5-(methylthio)pent-1-en-3-one + Oxygen <=> 4-Methylthio-2-oxobutanoic acid + Formate (R07364, EC 1.13.11.54). Catalysed by 1,2-dihydroxy-3-keto-5-methylthiopentene dioxygenase: mtnZ (BAPNAU_2423).
(11) 4-Methylthio-2-oxobutanoic acid <=> L-Methionine. L-Glutamine + 4-Methylthio-2-oxobutanoic acid <=> 2-Oxoglutaramate + L-Methionine (R12507, EC 2.6.1.117). Catalysed by L-glutamine---4-(methylsulfanyl)-2-oxobutanoate aminotransferase: mtnE (BAPNAU_2427).

[Methionine biosynthesis, aspartate => homoserine => methionine (module M00017, complete in this genome)]
(1) L-Aspartate => 4-Phospho-L-aspartate. ATP + L-Aspartate <=> ADP + 4-Phospho-L-aspartate (R00480, EC 2.7.2.4). Catalysed by aspartate kinase: yclM (BAPNAU_0345), lysC (BAPNAU_0999), dapG (BAPNAU_2091).
(2) 4-Phospho-L-aspartate => L-Aspartate 4-semialdehyde. L-Aspartate 4-semialdehyde + Orthophosphate + NADP+ <=> 4-Phospho-L-aspartate + NADPH + H+ (R02291, EC 1.2.1.11). Catalysed by aspartate-semialdehyde dehydrogenase: asd (BAPNAU_2092).
(3) L-Aspartate 4-semialdehyde <=> L-Homoserine. L-Homoserine + NAD+ <=> L-Aspartate 4-semialdehyde + NADH + H+ (R01773, EC 1.1.1.3). Catalysed by homoserine dehydrogenase: hom (BAPNAU_3117). Alternatively: L-Homoserine + NADP+ <=> L-Aspartate 4-semialdehyde + NADPH + H+ (R01775, EC 1.1.1.3). Catalysed by homoserine dehydrogenase: hom.
(4) L-Homoserine <=> O-Succinyl-L-homoserine. Succinyl-CoA + L-Homoserine <=> CoA + O-Succinyl-L-homoserine (R01777, EC 2.3.1.46). Catalysed by homoserine O-succinyltransferase/O-acetyltransferase: metA (BAPNAU_1724).
(5) O-Succinyl-L-homoserine => L-Cystathionine. O-Succinyl-L-homoserine + L-Cysteine <=> L-Cystathionine + Succinate (R03260, EC 2.5.1.48). Catalysed by cystathionine gamma-synthase: yjcI (BAPNAU_2601).
(6) From the product of step 3: L-Homoserine => O-Phospho-L-homoserine. ATP + L-Homoserine <=> ADP + O-Phospho-L-homoserine (R01771, EC 2.7.1.39). Catalysed by homoserine kinase: thrB (BAPNAU_3115).
(7) O-Phospho-L-homoserine => L-Cystathionine. Reaction R13363. No gene is listed for this step.
(8) L-Cystathionine => L-Homocysteine. L-Cystathionine + H2O <=> L-Homocysteine + Ammonia + Pyruvate (R01286, EC 4.4.1.13). Catalysed by cysteine-S-conjugate beta-lyase: yjcJ (BAPNAU_2600); cysteine-S-conjugate beta-lyase: patB (BAPNAU_3031).
(9) L-Homocysteine => L-Methionine. 5-Methyltetrahydrofolate + L-Homocysteine <=> Tetrahydrofolate + L-Methionine (R00946, EC 2.1.1.13). Catalysed by methionine synthase / methylenetetrahydrofolate reductase (NADH): yitJ (BAPNAU_2694). Alternatively: 5-Methyltetrahydropteroyltri-L-glutamate + L-Homocysteine <=> Tetrahydropteroyltri-L-glutamate + L-Methionine (R04405, EC 2.1.1.14). Catalysed by 5-methyltetrahydropteroyltriglutamate--homocysteine methyltransferase: metE (BAPNAU_2461).

[Cysteine biosynthesis, methionine => cysteine (module M00609, complete in this genome)]
(1) L-Methionine => S-Adenosyl-L-methionine. Reaction R00177 (metK), as in step 1 of module M00034.
(2) S-Adenosyl-L-methionine <=> S-Adenosyl-L-homocysteine (R10404, EC 2.1.1.-). Catalysed by putative AdoMet-dependent methyltransferase: yrrT (BAPNAU_1124).
(3) S-Adenosyl-L-homocysteine => S-Ribosyl-L-homocysteine. S-Adenosyl-L-homocysteine + H2O <=> S-Ribosyl-L-homocysteine + Adenine (R00194, EC 3.2.2.9). Catalysed by adenosylhomocysteine nucleosidase: mtn.
(4) S-Ribosyl-L-homocysteine => L-Homocysteine. S-Ribosyl-L-homocysteine <=> (S)-4,5-Dihydroxypentane-2,3-dione + L-Homocysteine (R01291, EC 4.4.1.21). Catalysed by S-ribosylhomocysteine lyase: luxS (BAPNAU_2932).
(5) L-Homocysteine => L-Cystathionine. O-Acetyl-L-serine + L-Homocysteine <=> L-Cystathionine + Acetate (R10305, EC 2.5.1.134). Catalysed by cystathionine beta-synthase (O-acetyl-L-serine): yrhA (BAPNAU_1126).
(6) L-Cystathionine <=> L-Cysteine. L-Cystathionine + H2O <=> L-Cysteine + Ammonia + 2-Oxobutanoate (R01001, EC 4.4.1.1). Catalysed by cystathionine gamma-lyase / homocysteine desulfhydrase: yrhB (BAPNAU_1127).

[Cysteine biosynthesis, serine => cysteine (module M00021, complete in this genome)]
(1) L-Serine <=> O-Acetyl-L-serine. L-Serine + Acetyl-CoA <=> O-Acetyl-L-serine + CoA (R00586, EC 2.3.1.30). Catalysed by serine O-acetyltransferase: cysE (BAPNAU_0092).
(2) O-Acetyl-L-serine + Hydrogen sulfide => L-Cysteine. O-Acetyl-L-serine + Hydrogen sulfide <=> L-Cysteine + Acetate (R00897, EC 2.5.1.47). Catalysed by cysteine synthase: cysK (BAPNAU_0073), ytkP (BAPNAU_2874).

[Further reactions]
  Methanethiol => L-Methionine. O-Acetyl-L-homoserine + Methanethiol <=> L-Methionine + Acetate (R00651, EC 2.5.1.49). Catalysed by O-acetylhomoserine (thiol)-lyase: metY (BAPNAU_3225).
  1,2-Dihydroxy-5-(methylthio)pent-1-en-3-one => 3-(Methylthio)propanoate. 1,2-Dihydroxy-5-(methylthio)pent-1-en-3-one + Oxygen <=> 3-(Methylthio)propanoate + Formate + CO (R07363, EC 1.13.11.53). Catalysed by 1,2-dihydroxy-3-keto-5-methylthiopentene dioxygenase: mtnZ.
  L-Homocysteine => L-Methionine. S-Methyl-L-methionine + L-Homocysteine <=> 2 L-Methionine (R11063, EC 2.1.1.10). Catalysed by homocysteine S-methyltransferase: mmuM (BAPNAU_0224).
  L-Homoserine => O-Acetyl-L-homoserine. Acetyl-CoA + L-Homoserine <=> CoA + O-Acetyl-L-homoserine (R01776, EC 2.3.1.31). Catalysed by homoserine O-succinyltransferase/O-acetyltransferase: metA.
  O-Acetyl-L-homoserine => L-Homocysteine. O-Acetyl-L-homoserine + Hydrogen sulfide <=> L-Homocysteine + Acetate (R01287, EC 2.5.1.49). Catalysed by O-acetylhomoserine (thiol)-lyase: metY.
  O-Acetyl-L-homoserine => L-Homocysteine. O-Acetyl-L-homoserine + Thiosulfate + Thioredoxin + H+ <=> L-Homocysteine + Sulfite + Thioredoxin disulfide + Acetate (R02026). Catalysed by cystathionine gamma-synthase: yjcI; O-acetylhomoserine (thiol)-lyase: metY.
  O-Acetyl-L-homoserine => L-Cystathionine. O-Acetyl-L-homoserine + L-Cysteine <=> L-Cystathionine + Acetate (R03217, EC 2.5.1.48). Catalysed by cystathionine gamma-synthase: yjcI.
  O-Succinyl-L-homoserine => 2-Oxobutanoate. O-Succinyl-L-homoserine + H2O <=> 2-Oxobutanoate + Succinate + Ammonia (R00999, EC 2.5.1.48). Catalysed by cystathionine gamma-synthase: yjcI.
  2-Oxobutanoate <=> (S)-2-Aminobutanoate. (S)-2-Aminobutanoate + 2-Oxoglutarate <=> 2-Oxobutanoate + L-Glutamate (R10991, EC 2.6.1.42). Catalysed by branched-chain amino acid aminotransferase: ybgE (BAPNAU_0222), ywaA (BAPNAU_3771).
  O-Succinyl-L-homoserine => L-Homocysteine. O-Succinyl-L-homoserine + Hydrogen sulfide <=> L-Homocysteine + Succinate (R01288, EC 2.5.1.48). Catalysed by cystathionine gamma-synthase: yjcI.
  L-Cysteine <=> Pyruvate. L-Cysteine + H2O <=> Hydrogen sulfide + Pyruvate + Ammonia (R00782, EC 4.4.1.1, 4.4.1.13). Catalysed by cysteine-S-conjugate beta-lyase: yjcJ; cysteine-S-conjugate beta-lyase: patB; cystathionine gamma-lyase / homocysteine desulfhydrase: yrhB.
  3-Sulfino-L-alanine => 3-Sulfinylpyruvate. 3-Sulfino-L-alanine + 2-Oxoglutarate <=> 3-Sulfinylpyruvate + L-Glutamate (R02619, EC 2.6.1.1). Catalysed by aspartate aminotransferase: aatA (BAPNAU_0599), aspB (BAPNAU_1535); aspartate aminotransferase: yhdR (BAPNAU_2822).
  Mercaptopyruvate => 3-Mercaptolactate. 3-Mercaptolactate + NAD+ <=> Mercaptopyruvate + NADH + H+ (R03104, EC 1.1.1.27). Catalysed by L-lactate dehydrogenase: ldh (BAPNAU_0270).
  L-Cysteine <=> Mercaptopyruvate. L-Cysteine + 2-Oxoglutarate <=> Mercaptopyruvate + Glutamate (R00896, EC 2.6.1.1). Catalysed by aspartate aminotransferase: aatA, aspB; aspartate aminotransferase: yhdR.
  L-Cysteate <=> 3-Sulfopyruvate. L-Cysteate + 2-Oxoglutarate <=> 3-Sulfopyruvate + L-Glutamate (R02433, EC 2.6.1.1). Catalysed by aspartate aminotransferase: aatA, aspB; aspartate aminotransferase: yhdR.
  L-Cysteine <=> D-Cysteine (R00903, EC 5.1.1.10). Catalysed by amino-acid racemase: racX (BAPNAU_0474).
  L-Cystine => Thiocysteine. L-Cystine + H2O <=> Pyruvate + Ammonia + Thiocysteine (R02408, EC 4.4.1.1, 4.4.1.13). Catalysed by cysteine-S-conjugate beta-lyase: yjcJ; cysteine-S-conjugate beta-lyase: patB; cystathionine gamma-lyase / homocysteine desulfhydrase: yrhB.
  L-Serine => Dehydroalanine. L-Serine <=> Dehydroalanine + H2O (R00590, EC 4.3.1.17). Catalysed by L-serine dehydratase: sdhA3 (BAPNAU_2182), sdaAB (BAPNAU_2183).
  O-Phospho-L-serine <=> 3-Phosphonooxypyruvate. O-Phospho-L-serine + 2-Oxoglutarate <=> 3-Phosphonooxypyruvate + L-Glutamate (R04173, EC 2.6.1.52). Catalysed by phosphoserine aminotransferase: serC (BAPNAU_2773).
  3-Phosphonooxypyruvate <=> 3-Phospho-D-glycerate. 3-Phospho-D-glycerate + NAD+ <=> 3-Phosphonooxypyruvate + NADH + H+ (R01513, EC 1.1.1.95). Catalysed by D-3-phosphoglycerate dehydrogenase / 2-oxoglutarate reductase: serA (BAPNAU_1465), yoaD (BAPNAU_1872).
  O-Phospho-L-serine => L-Cysteine. O-Phospho-L-serine + Hydrogen sulfide <=> L-Cysteine + Orthophosphate (R07274, EC 2.5.1.47). Catalysed by cysteine synthase: cysK, ytkP.
  L-Methionine S-oxide => L-Methionine. L-Methionine + Thioredoxin disulfide + H2O <=> L-Methionine S-oxide + Thioredoxin (R02025, EC 1.8.4.14). Catalysed by L-methionine (R)-S-oxide reductase: ytsP (BAPNAU_0893).
  (2R)-3-Sulfolactate <=> 3-Sulfopyruvate. (2R)-3-Sulfolactate + NAD+ <=> 3-Sulfopyruvate + NADH + H+ (R07136, EC 1.1.1.37). Catalysed by malate dehydrogenase: mdh (BAPNAU_0937).

[Modules complete in this genome]
  Cysteine biosynthesis, serine => cysteine (M00021)
  Methionine salvage pathway (M00034)
  Methionine biosynthesis, aspartate => homoserine => methionine (M00017)
  Cysteine biosynthesis, methionine => cysteine (M00609)
